ABC transporter dipeptide (TC 3.A.1.5.2) in an organism or community that the file does not name
Subsystem of TBhypometabat3815Balanced (celawson87/reverseEcology), a genome-scale metabolic model of an organism or community that the file does not name. It holds 19 reactions and 16 genes.

1. Dipeptide transport via ABC system (met-ala), EC 3.A.1.5.-
   ATP [cytoplasm] + H2O [cytoplasm] + met-L-ala-L [extracellular] -> ADP [cytoplasm] + H+ [cytoplasm] + met-L-ala-L [cytoplasm] + Phosphate [cytoplasm]
   Genes: (kb|g.234910.CDS.1885 or kb|g.234910.CDS.1835 or kb|g.234910.CDS.1756 or kb|g.234910.CDS.2075 or kb|g.234910.CDS.1739 or kb|g.234910.CDS.2051 or kb|g.234910.CDS.274 or kb|g.234910.CDS.1043 or kb|g.234910.CDS.642 or kb|g.234910.CDS.958 or kb|g.234910.CDS.2184) or (kb|g.234910.CDS.418 or kb|g.234910.CDS.2147 or kb|g.234910.CDS.272 or kb|g.234910.CDS.1034 or kb|g.234910.CDS.157)

2. Dipeptide transport via ABC system (ala-leu), EC 3.6.3.23, 3.A.1.5.-
   ATP [cytoplasm] + H2O [cytoplasm] + Ala-Leu [extracellular] -> ADP [cytoplasm] + H+ [cytoplasm] + Phosphate [cytoplasm] + Ala-Leu [cytoplasm]
   Genes: (kb|g.234910.CDS.1885 or kb|g.234910.CDS.1835 or kb|g.234910.CDS.1756 or kb|g.234910.CDS.2075 or kb|g.234910.CDS.1739 or kb|g.234910.CDS.2051 or kb|g.234910.CDS.274 or kb|g.234910.CDS.1043 or kb|g.234910.CDS.642 or kb|g.234910.CDS.958 or kb|g.234910.CDS.2184) or (kb|g.234910.CDS.418 or kb|g.234910.CDS.2147 or kb|g.234910.CDS.272 or kb|g.234910.CDS.1034 or kb|g.234910.CDS.157)

3. Gly-Cys ABC transporters, EC 3.A.1.5.-
   ATP [cytoplasm] + H2O [cytoplasm] + Gly-Cys [extracellular] -> ADP [cytoplasm] + H+ [cytoplasm] + Phosphate [cytoplasm] + Gly-Cys [cytoplasm]
   Genes: (kb|g.234910.CDS.1885 or kb|g.234910.CDS.1835 or kb|g.234910.CDS.1756 or kb|g.234910.CDS.2075 or kb|g.234910.CDS.1739 or kb|g.234910.CDS.2051 or kb|g.234910.CDS.274 or kb|g.234910.CDS.1043 or kb|g.234910.CDS.642 or kb|g.234910.CDS.958 or kb|g.234910.CDS.2184) or (kb|g.234910.CDS.418 or kb|g.234910.CDS.2147 or kb|g.234910.CDS.272 or kb|g.234910.CDS.1034 or kb|g.234910.CDS.157)

4. Gly-Try ABC transporters, EC 3.A.1.5.-
   ATP [cytoplasm] + H2O [cytoplasm] + Gly-Tyr [extracellular] -> ADP [cytoplasm] + H+ [cytoplasm] + Phosphate [cytoplasm] + Gly-Tyr [cytoplasm]
   Genes: (kb|g.234910.CDS.1885 or kb|g.234910.CDS.1835 or kb|g.234910.CDS.1756 or kb|g.234910.CDS.2075 or kb|g.234910.CDS.1739 or kb|g.234910.CDS.2051 or kb|g.234910.CDS.274 or kb|g.234910.CDS.1043 or kb|g.234910.CDS.642 or kb|g.234910.CDS.958 or kb|g.234910.CDS.2184) or (kb|g.234910.CDS.418 or kb|g.234910.CDS.2147 or kb|g.234910.CDS.272 or kb|g.234910.CDS.1034 or kb|g.234910.CDS.157)

5. Dipeptide transport via ABC system (cgly), EC 3.6.3.23, 3.A.1.5.-
   ATP [cytoplasm] + H2O [cytoplasm] + Cys-Gly [extracellular] -> ADP [cytoplasm] + H+ [cytoplasm] + Phosphate [cytoplasm] + Cys-Gly [cytoplasm]
   Genes: (kb|g.234910.CDS.1885 or kb|g.234910.CDS.1835 or kb|g.234910.CDS.1756 or kb|g.234910.CDS.2075 or kb|g.234910.CDS.1739 or kb|g.234910.CDS.2051 or kb|g.234910.CDS.274 or kb|g.234910.CDS.1043 or kb|g.234910.CDS.642 or kb|g.234910.CDS.958 or kb|g.234910.CDS.2184) or (kb|g.234910.CDS.418 or kb|g.234910.CDS.2147 or kb|g.234910.CDS.272 or kb|g.234910.CDS.1034 or kb|g.234910.CDS.157)

6. Dipeptide transport via ABC system (ala-glu), EC 3.A.1.5.-
   ATP [cytoplasm] + H2O [cytoplasm] + ala-L-glu-L [extracellular] -> ADP [cytoplasm] + H+ [cytoplasm] + Phosphate [cytoplasm] + ala-L-glu-L [cytoplasm]
   Genes: (kb|g.234910.CDS.1885 or kb|g.234910.CDS.1835 or kb|g.234910.CDS.1756 or kb|g.234910.CDS.2075 or kb|g.234910.CDS.1739 or kb|g.234910.CDS.2051 or kb|g.234910.CDS.274 or kb|g.234910.CDS.1043 or kb|g.234910.CDS.642 or kb|g.234910.CDS.958 or kb|g.234910.CDS.2184) or (kb|g.234910.CDS.418 or kb|g.234910.CDS.2147 or kb|g.234910.CDS.272 or kb|g.234910.CDS.1034 or kb|g.234910.CDS.157)

7. Dipeptide transport via ABC system (gly-asp), EC 3.6.3.23
   ATP [cytoplasm] + H2O [cytoplasm] + gly-asp-L [extracellular] -> ADP [cytoplasm] + H+ [cytoplasm] + Phosphate [cytoplasm] + gly-asp-L [cytoplasm]
   Genes: (kb|g.234910.CDS.1885 or kb|g.234910.CDS.1835 or kb|g.234910.CDS.1756 or kb|g.234910.CDS.2075 or kb|g.234910.CDS.1739 or kb|g.234910.CDS.2051 or kb|g.234910.CDS.274 or kb|g.234910.CDS.1043 or kb|g.234910.CDS.642 or kb|g.234910.CDS.958 or kb|g.234910.CDS.2184) or (kb|g.234910.CDS.418 or kb|g.234910.CDS.2147 or kb|g.234910.CDS.272 or kb|g.234910.CDS.1034 or kb|g.234910.CDS.157)

8. Dipeptide transport via ABC system (ala-his), EC 3.6.3.23, 3.A.1.5.-
   ATP [cytoplasm] + H2O [cytoplasm] + Ala-His [extracellular] -> ADP [cytoplasm] + H+ [cytoplasm] + Phosphate [cytoplasm] + Ala-His [cytoplasm]
   Genes: (kb|g.234910.CDS.1885 or kb|g.234910.CDS.1835 or kb|g.234910.CDS.1756 or kb|g.234910.CDS.2075 or kb|g.234910.CDS.1739 or kb|g.234910.CDS.2051 or kb|g.234910.CDS.274 or kb|g.234910.CDS.1043 or kb|g.234910.CDS.642 or kb|g.234910.CDS.958 or kb|g.234910.CDS.2184) or (kb|g.234910.CDS.418 or kb|g.234910.CDS.2147 or kb|g.234910.CDS.272 or kb|g.234910.CDS.1034 or kb|g.234910.CDS.157)

9. Gly-Leu ABC transporters, EC 3.A.1.5.-
   ATP [cytoplasm] + H2O [cytoplasm] + Gly-Leu [extracellular] -> ADP [cytoplasm] + H+ [cytoplasm] + Phosphate [cytoplasm] + Gly-Leu [cytoplasm]
   Genes: (kb|g.234910.CDS.1885 or kb|g.234910.CDS.1835 or kb|g.234910.CDS.1756 or kb|g.234910.CDS.2075 or kb|g.234910.CDS.1739 or kb|g.234910.CDS.2051 or kb|g.234910.CDS.274 or kb|g.234910.CDS.1043 or kb|g.234910.CDS.642 or kb|g.234910.CDS.958 or kb|g.234910.CDS.2184) or (kb|g.234910.CDS.418 or kb|g.234910.CDS.2147 or kb|g.234910.CDS.272 or kb|g.234910.CDS.1034 or kb|g.234910.CDS.157)

10. Dipeptide transport via ABC system (ala-asp), EC 3.6.3.23, 3.A.1.5.-
   ATP [cytoplasm] + H2O [cytoplasm] + ala-L-asp-L [extracellular] -> ADP [cytoplasm] + H+ [cytoplasm] + Phosphate [cytoplasm] + ala-L-asp-L [cytoplasm]
   Genes: (kb|g.234910.CDS.1885 or kb|g.234910.CDS.1835 or kb|g.234910.CDS.1756 or kb|g.234910.CDS.2075 or kb|g.234910.CDS.1739 or kb|g.234910.CDS.2051 or kb|g.234910.CDS.274 or kb|g.234910.CDS.1043 or kb|g.234910.CDS.642 or kb|g.234910.CDS.958 or kb|g.234910.CDS.2184) or (kb|g.234910.CDS.418 or kb|g.234910.CDS.2147 or kb|g.234910.CDS.272 or kb|g.234910.CDS.1034 or kb|g.234910.CDS.157)

11. Dipeptide transport via ABC system (ala-gln), EC 3.6.3.23, 3.A.1.5.-
   ATP [cytoplasm] + H2O [cytoplasm] + Ala-Gln [extracellular] -> ADP [cytoplasm] + H+ [cytoplasm] + Phosphate [cytoplasm] + Ala-Gln [cytoplasm]
   Genes: (kb|g.234910.CDS.1885 or kb|g.234910.CDS.1835 or kb|g.234910.CDS.1756 or kb|g.234910.CDS.2075 or kb|g.234910.CDS.1739 or kb|g.234910.CDS.2051 or kb|g.234910.CDS.274 or kb|g.234910.CDS.1043 or kb|g.234910.CDS.642 or kb|g.234910.CDS.958 or kb|g.234910.CDS.2184) or (kb|g.234910.CDS.418 or kb|g.234910.CDS.2147 or kb|g.234910.CDS.272 or kb|g.234910.CDS.1034 or kb|g.234910.CDS.157)

12. Dipeptide transport via ABC system (gly-glu)
   ATP [cytoplasm] + H2O [cytoplasm] + gly-glu-L [extracellular] -> ADP [cytoplasm] + H+ [cytoplasm] + Phosphate [cytoplasm] + gly-glu-L [cytoplasm]
   Genes: (kb|g.234910.CDS.1885 or kb|g.234910.CDS.1835 or kb|g.234910.CDS.1756 or kb|g.234910.CDS.2075 or kb|g.234910.CDS.1739 or kb|g.234910.CDS.2051 or kb|g.234910.CDS.274 or kb|g.234910.CDS.1043 or kb|g.234910.CDS.642 or kb|g.234910.CDS.958 or kb|g.234910.CDS.2184) or (kb|g.234910.CDS.418 or kb|g.234910.CDS.2147 or kb|g.234910.CDS.272 or kb|g.234910.CDS.1034 or kb|g.234910.CDS.157)

13. Dipeptide transport via ABC system (gly-gln), EC 3.6.3.23, 3.A.1.5.-
   ATP [cytoplasm] + H2O [cytoplasm] + Gly-Gln [extracellular] -> ADP [cytoplasm] + H+ [cytoplasm] + Phosphate [cytoplasm] + Gly-Gln [cytoplasm]
   Genes: (kb|g.234910.CDS.1885 or kb|g.234910.CDS.1835 or kb|g.234910.CDS.1756 or kb|g.234910.CDS.2075 or kb|g.234910.CDS.1739 or kb|g.234910.CDS.2051 or kb|g.234910.CDS.274 or kb|g.234910.CDS.1043 or kb|g.234910.CDS.642 or kb|g.234910.CDS.958 or kb|g.234910.CDS.2184) or (kb|g.234910.CDS.418 or kb|g.234910.CDS.2147 or kb|g.234910.CDS.272 or kb|g.234910.CDS.1034 or kb|g.234910.CDS.157)

14. Dipeptide transport via ABC system (gly-asn), EC 3.A.1.5.-
   ATP [cytoplasm] + H2O [cytoplasm] + gly-asn-L [extracellular] -> ADP [cytoplasm] + H+ [cytoplasm] + Phosphate [cytoplasm] + gly-asn-L [cytoplasm]
   Genes: (kb|g.234910.CDS.1885 or kb|g.234910.CDS.1835 or kb|g.234910.CDS.1756 or kb|g.234910.CDS.2075 or kb|g.234910.CDS.1739 or kb|g.234910.CDS.2051 or kb|g.234910.CDS.274 or kb|g.234910.CDS.1043 or kb|g.234910.CDS.642 or kb|g.234910.CDS.958 or kb|g.234910.CDS.2184) or (kb|g.234910.CDS.418 or kb|g.234910.CDS.2147 or kb|g.234910.CDS.272 or kb|g.234910.CDS.1034 or kb|g.234910.CDS.157)

15. Dipeptide transport via ABC system (ala-gly), EC 3.6.3.23, 3.A.1.5.-
   ATP [cytoplasm] + H2O [cytoplasm] + L-alanylglycine [extracellular] -> ADP [cytoplasm] + H+ [cytoplasm] + Phosphate [cytoplasm] + L-alanylglycine [cytoplasm]
   Genes: (kb|g.234910.CDS.1885 or kb|g.234910.CDS.1835 or kb|g.234910.CDS.1756 or kb|g.234910.CDS.2075 or kb|g.234910.CDS.1739 or kb|g.234910.CDS.2051 or kb|g.234910.CDS.274 or kb|g.234910.CDS.1043 or kb|g.234910.CDS.642 or kb|g.234910.CDS.958 or kb|g.234910.CDS.2184) or (kb|g.234910.CDS.418 or kb|g.234910.CDS.2147 or kb|g.234910.CDS.272 or kb|g.234910.CDS.1034 or kb|g.234910.CDS.157)

16. Dipeptide transport via ABC system (gly-met), EC 3.6.3.23, 3.A.1.5.-
   ATP [cytoplasm] + H2O [cytoplasm] + Gly-Met [extracellular] -> ADP [cytoplasm] + H+ [cytoplasm] + Phosphate [cytoplasm] + Gly-Met [cytoplasm]
   Genes: (kb|g.234910.CDS.1885 or kb|g.234910.CDS.1835 or kb|g.234910.CDS.1756 or kb|g.234910.CDS.2075 or kb|g.234910.CDS.1739 or kb|g.234910.CDS.2051 or kb|g.234910.CDS.274 or kb|g.234910.CDS.1043 or kb|g.234910.CDS.642 or kb|g.234910.CDS.958 or kb|g.234910.CDS.2184) or (kb|g.234910.CDS.418 or kb|g.234910.CDS.2147 or kb|g.234910.CDS.272 or kb|g.234910.CDS.1034 or kb|g.234910.CDS.157)

17. Gly-Phe ABC transporters, EC 3.A.1.5.-
   ATP [cytoplasm] + H2O [cytoplasm] + Gly-Phe [extracellular] -> ADP [cytoplasm] + H+ [cytoplasm] + Phosphate [cytoplasm] + Gly-Phe [cytoplasm]
   Genes: (kb|g.234910.CDS.1885 or kb|g.234910.CDS.1835 or kb|g.234910.CDS.1756 or kb|g.234910.CDS.2075 or kb|g.234910.CDS.1739 or kb|g.234910.CDS.2051 or kb|g.234910.CDS.274 or kb|g.234910.CDS.1043 or kb|g.234910.CDS.642 or kb|g.234910.CDS.958 or kb|g.234910.CDS.2184) or (kb|g.234910.CDS.418 or kb|g.234910.CDS.2147 or kb|g.234910.CDS.272 or kb|g.234910.CDS.1034 or kb|g.234910.CDS.157)

18. Dipeptide transport via ABC system (ala-thr), EC 3.A.1.5.-
   ATP [cytoplasm] + H2O [cytoplasm] + ala-L-Thr-L [extracellular] -> ADP [cytoplasm] + H+ [cytoplasm] + ala-L-Thr-L [cytoplasm] + Phosphate [cytoplasm]
   Genes: (kb|g.234910.CDS.1885 or kb|g.234910.CDS.1835 or kb|g.234910.CDS.1756 or kb|g.234910.CDS.2075 or kb|g.234910.CDS.1739 or kb|g.234910.CDS.2051 or kb|g.234910.CDS.274 or kb|g.234910.CDS.1043 or kb|g.234910.CDS.642 or kb|g.234910.CDS.958 or kb|g.234910.CDS.2184) or (kb|g.234910.CDS.418 or kb|g.234910.CDS.2147 or kb|g.234910.CDS.272 or kb|g.234910.CDS.1034 or kb|g.234910.CDS.157)

19. Dipeptide transport via ABC system (gly-pro-L), EC 3.A.1.5.-
   ATP [cytoplasm] + H2O [cytoplasm] + gly-pro-L [extracellular] -> ADP [cytoplasm] + H+ [cytoplasm] + Phosphate [cytoplasm] + gly-pro-L [cytoplasm]
   Genes: (kb|g.234910.CDS.1885 or kb|g.234910.CDS.1835 or kb|g.234910.CDS.1756 or kb|g.234910.CDS.2075 or kb|g.234910.CDS.1739 or kb|g.234910.CDS.2051 or kb|g.234910.CDS.274 or kb|g.234910.CDS.1043 or kb|g.234910.CDS.642 or kb|g.234910.CDS.958 or kb|g.234910.CDS.2184) or (kb|g.234910.CDS.418 or kb|g.234910.CDS.2147 or kb|g.234910.CDS.272 or kb|g.234910.CDS.1034 or kb|g.234910.CDS.157)